Vitamin B6 metabolism in Streptococcus agalactiae FSL F2 343
Subsystem of AGORA2 Streptococcus agalactiae FSL F2 343, a genome-scale metabolic model of Streptococcus agalactiae FSL F2 343, version 2.01. It holds 7 reactions and 7 genes.

- 4-Phospho-D-erythronate + NAD+ <=> H+ + NADH + 2-Oxo-3-hydroxy-4-phosphobutanoate in the cytosol. Erythronate 4-phosphate (4per) dehydrogenase (EC 1.1.1.290), encoded by 1154800.3.1500_4.peg.
- L-glutamate + 2-Oxo-3-hydroxy-4-phosphobutanoate <=> 2-Oxoglutarate + O-Phospho-4-hydroxy-L-threonine in the cytosol. O-Phospho-4-hydroxy-L-threonine:2-oxoglutarate aminotransferase (EC 2.6.1.52), encoded by 1154800.3.1502.peg.
- H2O + O-Phospho-4-hydroxy-L-threonine => 4-Hydroxy-L-threonine + phosphate in the cytosol. 4-Hydroxy-L-threonine synthase (EC 4.2.3.1), encoded by WP_001029130.1 or SAG0042_RS116515.
- Glyceraldehyde 3-phosphate + L-glutamine + D-ribulose 5-phosphate(2-) => L-glutamate + 3 H2O + H+ + phosphate + Pyridoxal 5-phosphate in the cytosol. Pyridoxine biosynthesis glutamine amidotransferase (EC 2.4.2.-), no gene assigned.
- ATP + Pyridoxamine => ADP + H+ + Pyridoxamine 5-phosphate in the cytosol. Pyridoxamine Kinase (EC 2.7.1.35), encoded by WP_001220331.1 or SAG0042_RS116090.
- ATP + Pyridoxal => ADP + H+ + Pyridoxal 5-phosphate in the cytosol. Pyridoxal Kinase (EC 2.7.1.35), encoded by 1154800.3.1331_12.peg.
- ATP + Pyridoxine => ADP + H+ + Pyridoxine 5-phosphate in the cytosol. Pyridoxine Kinase (EC 2.7.1.35), encoded by WP_001220331.1 or SAG0042_RS116090.